Citric Acid Cycle in Actinomyces meyeri W712
Subsystem of EMBL GEMs Actinomyces meyeri W712, a genome-scale metabolic model of Actinomyces meyeri W712. It holds 6 reactions and 7 genes.
The model file names no subsystems; reactions are grouped by the subsystem or pathway that their identifiers have in BiGG, VMH, KEGG or MetaCyc, so a group may be only a fragment of its pathway.

- CoA + S Succinyldihydrolipoamide → Succinyl-CoA + Dihydrolipoamide in the cytosol. Oxoglutarate dehydrogenase (dihydrolipoamide S-succinyltransferase) (EC 2.3.1.61), encoded by WP_050694790.1.
- ATP + CoA + Succinate ⇌ ADP + Phosphate + Succinyl-CoA in the cytosol. Succinyl-CoA synthetase (ADP-forming) (EC 6.2.1.5), encoded by WP_050695176.1 and WP_050695177.1.
- 2-Demethylmenaquinol 8 + Fumarate → 2-Demethylmenaquinone 8 + Succinate in the cytosol. Fumarate reductase (EC 1.3.99.1), no gene assigned.
- Fumarate + H2O ⇌ L-Malate in the cytosol. Fumarase (EC 4.2.1.2), encoded by WP_050694528.1.
- L-Malate + NAD+ ⇌ H+ + NADH + Oxaloacetate in the cytosol. Malate dehydrogenase (EC 1.1.1.37), encoded by WP_050694386.1 or WP_050694569.1.
- 2-Oxoglutarate + H+ → CO2 + Succinic semialdehyde in the cytosol. 2 oxoglutarate decarboxylase (EC 4.1.1.71), encoded by WP_082175878.1.